Aminophosphonate metabolism in an organism or community that the file does not name
Subsystem of cleanWorkspace (franciscozorrilla/Chalmers-iGEM2018), a genome-scale metabolic model of an organism or community that the file does not name. It holds 5 reactions.

1. phosphoenolpyruvate 2,3-phosphonomutase, EC 5.4.2.9
   Phosphoenolpyruvate ⇌ 3-Phosphonopyruvate  (system)

2. 3-phosphonopyruvate carboxy-lyase, EC 4.1.1.82
   3-Phosphonopyruvate → CO2 + Phosphonoacetaldehyde  (system)

3. (2-Aminoethyl)phosphonate:pyruvate aminotransferase, EC 2.6.1.37
   Pyruvate + (2-Aminoethyl)phosphonate ⇌ L-Alanine + Phosphonoacetaldehyde  (system)

4. R05201, EC 2.1.1.-
   Aquacob(III)alamin + 2-Hydroxypropylphosphonate ⇌ H2O + Phosphonoacetaldehyde + Methylcobalamin  (system)

5. rxn03369, EC 2.7.8.-
   N-Acylsphingosine + CMP-2-aminoethylphosphonate → CMP + Ceramide 2-aminoethylphosphonate  (system)